Ribosome biogenesis in eukaryotes - Xylella fastidiosa Temecula1
KEGG pathway xft03008
Organism: Xylella fastidiosa Temecula1 (Prokaryotes > Bacteria > other Gammaproteobacteria > Xylella)
The steps and any description are KEGG's general ones. This genome's genes are matched to them by orthology.
Class: Genetic Information Processing > Translation

Genes
  rnc (PD_1290): ribonuclease III [K03685; EC 3.1.26.3]
  orn (PD_0522): oligoribonuclease [K13288; EC 3.1.-.-]
